Path2Models BMID000000140946: Phosphonate and phosphinate metabolism
Organism: Spirochaeta smaragdinae (strain DSM 11293 / JCM 15392 / SEBR 4228)
6 reactions and 8 genes.
The model assigns no subsystems; reactions are grouped by the KEGG pathway of their KEGG reaction, so a group may be only a fragment of its pathway. Arrows are two-way because the pipeline did not curate directions.

- H(+) + phosphoenolpyruvate <-> 3-phosphonatopyruvate in the intracellular. phosphoenolpyruvate 2,3-phosphonomutase (EC 5.4.2.9), encoded by Spirs_4230 or MetaCyc_GI0C_4285_MONOMER.
- H(+) + CO(2) + phosphonoacetaldehyde <-> 2 H(+) + 3-phosphonatopyruvate in the intracellular. 3-phosphonopyruvate carboxy-lyase (EC 4.1.1.82), encoded by MetaCyc_GI0C_4284_MONOMER.
- H(+) + CoA + N-acetyl demethylphosphinothricin <-> acetyl-CoA(4-) + demethyl-phosphinothricin in the intracellular. acetyl-CoA:demethylphosphinothricin N-acetyltransferase (EC 2.3.1.-), encoded by Spirs_0127.
- (2-aminoethyl)phosphonic acid zwitterion + pyruvate <-> L-alanine zwitterion + phosphonoacetaldehyde in the intracellular. (2-Aminoethyl)phosphonate:pyruvate aminotransferase (EC 2.6.1.37), encoded by Spirs_4228 or MetaCyc_GI0C_4283_MONOMER.
- H2O + phosphonoacetaldehyde <-> H(+) + acetaldehyde + phosphate in the intracellular. 2-Phosphonoacetaldehyde phosphonohydrolase (EC 3.11.1.1), encoded by MetaCyc_GI0C_4283_MONOMER.
- kegg_C20440 + H2O <-> alpha-D-ribose 1,5-bisphosphate in the intracellular. alpha-D-Ribose-1,2-cyclic-phosphate-5-phosphate + H2O <=> D-Ribose 1,5-bisphosphate (EC 3.1.4.55), encoded by Spirs_3633 or Spirs_3682.